mono-trans, poly-cis decaprenyl phosphate biosynthesis in an organism or community that the file does not name
Subsystem of filtered-Reactions.tbl (DriesClose/Validation-PaRMMoSaHN), a genome-scale metabolic model of an organism or community that the file does not name. It holds 4 reactions and 3 genes.

1. Isopentenyl-diphosphate delta3-delta2-isomerase (rxn00830_c0), EC 5.3.3.2
   Isopentenyldiphosphate ⇌ DMAPP  (cytosol)
   Genes: EABAIN_02240

2. Dimethylallyl-diphosphate:isopentenyl-diphosphate (rxn01213_c0), EC 2.5.1.1
   Isopentenyldiphosphate + DMAPP ⇌ PPi + H+ + Geranyldiphosphate  (cytosol)
   Genes: EABAIN_04610

3. Isopentenyl phosphate isomerase (rxn13773_c0), EC 5.3.3.2
   Isopentenyl phosphate ⇌ DMAP  (cytosol)
   Genes: EABAIN_02240

4. (2Z,6E)-farnesyl-diphosphate:isopentenyl-diphosphate farnesylcistransferase (adding 7 isopentenyl units) (rxn16106_c0), EC 2.5.1.86
   7 Isopentenyldiphosphate + (2Z,6E)-Farnesyl diphosphate → 7 PPi + 9 H+ + (2Z,6Z,10Z,14Z,18Z,22Z,26Z,30Z,34E)-Decaprenyl diphosphate  (cytosol)
   Genes: EABAIN_11740

Genes: EABAIN_02240, EABAIN_04610, EABAIN_11740